modelPP_Hemoglobin (edkerk/pcSecYeastSpecies): Transport (part 30 of 31)
Organism: Komagataella phaffii GS115
6211 reactions and 186 genes.
The model file names no subsystems; reactions are grouped by the subsystem or pathway that their identifiers have in BiGG, VMH, KEGG or MetaCyc, so a group may be only a fragment of its pathway.

- PAS_chr1-3_0110_subunit [nucleus] => PAS_chr1-3_0110_subunit [cytoplasm]. export PAS_chr1-3_0110 subunit from n, no gene assigned.
- PAS_chr1-3_0110_subunit [nucleus] => PAS_chr1-3_0110_subunit [cytoplasm]. export PAS_chr1-3_0110 subunit from n, no gene assigned.
- PAS_chr1-3_0112_peptide [cytoplasm] => PAS_chr1-3_0112_peptide [nucleus]. Importing PAS_chr1-3_0112 into n, no gene assigned.
- PAS_chr1-3_0112_subunit [nucleus] => PAS_chr1-3_0112_subunit [cytoplasm]. export PAS_chr1-3_0112 subunit from n, no gene assigned.
- PAS_chr1-3_0112_subunit [nucleus] => PAS_chr1-3_0112_subunit [cytoplasm]. export PAS_chr1-3_0112 subunit from n, no gene assigned.
- PAS_chr1-3_0123_peptide [cytoplasm] => PAS_chr1-3_0123_peptide [nucleus]. Importing PAS_chr1-3_0123 into n, no gene assigned.
- PAS_chr1-3_0123_subunit [nucleus] => PAS_chr1-3_0123_subunit [cytoplasm]. export PAS_chr1-3_0123 subunit from n, no gene assigned.
- PAS_chr1-3_0123_subunit [nucleus] => PAS_chr1-3_0123_subunit [cytoplasm]. export PAS_chr1-3_0123 subunit from n, no gene assigned.
- PAS_chr1-3_0188_peptide [cytoplasm] => PAS_chr1-3_0188_peptide [nucleus]. Importing PAS_chr1-3_0188 into n, no gene assigned.
- PAS_chr1-3_0188_subunit [nucleus] => PAS_chr1-3_0188_subunit [cytoplasm]. export PAS_chr1-3_0188 subunit from n, no gene assigned.
- PAS_chr1-3_0188_subunit [nucleus] => PAS_chr1-3_0188_subunit [cytoplasm]. export PAS_chr1-3_0188 subunit from n, no gene assigned.
- PAS_chr1-3_0228_peptide [cytoplasm] => PAS_chr1-3_0228_peptide [nucleus]. Importing PAS_chr1-3_0228 into n, no gene assigned.
- PAS_chr1-3_0228_subunit [nucleus] => PAS_chr1-3_0228_subunit [cytoplasm]. export PAS_chr1-3_0228 subunit from n, no gene assigned.
- PAS_chr1-3_0228_subunit [nucleus] => PAS_chr1-3_0228_subunit [cytoplasm]. export PAS_chr1-3_0228 subunit from n, no gene assigned.
- PAS_chr1-3_0272_peptide [cytoplasm] => PAS_chr1-3_0272_peptide [nucleus]. Importing PAS_chr1-3_0272 into n, no gene assigned.
- PAS_chr1-3_0272_subunit [nucleus] => PAS_chr1-3_0272_subunit [cytoplasm]. export PAS_chr1-3_0272 subunit from n, no gene assigned.
- PAS_chr1-3_0272_subunit [nucleus] => PAS_chr1-3_0272_subunit [cytoplasm]. export PAS_chr1-3_0272 subunit from n, no gene assigned.
- PAS_chr1-4_0211_peptide [cytoplasm] => PAS_chr1-4_0211_peptide [nucleus]. Importing PAS_chr1-4_0211 into n, no gene assigned.
- PAS_chr1-4_0211_subunit [nucleus] => PAS_chr1-4_0211_subunit [cytoplasm]. export PAS_chr1-4_0211 subunit from n, no gene assigned.
- PAS_chr1-4_0211_subunit [nucleus] => PAS_chr1-4_0211_subunit [cytoplasm]. export PAS_chr1-4_0211 subunit from n, no gene assigned.
- PAS_chr1-4_0276_peptide [cytoplasm] => PAS_chr1-4_0276_peptide [nucleus]. Importing PAS_chr1-4_0276 into n, no gene assigned.
- PAS_chr1-4_0276_subunit [nucleus] => PAS_chr1-4_0276_subunit [cytoplasm]. export PAS_chr1-4_0276 subunit from n, no gene assigned.
- PAS_chr1-4_0276_subunit [nucleus] => PAS_chr1-4_0276_subunit [cytoplasm]. export PAS_chr1-4_0276 subunit from n, no gene assigned.
- PAS_chr1-4_0277_peptide [cytoplasm] => PAS_chr1-4_0277_peptide [nucleus]. Importing PAS_chr1-4_0277 into n, no gene assigned.
- PAS_chr1-4_0277_subunit [nucleus] => PAS_chr1-4_0277_subunit [cytoplasm]. export PAS_chr1-4_0277 subunit from n, no gene assigned.
- PAS_chr1-4_0277_subunit [nucleus] => PAS_chr1-4_0277_subunit [cytoplasm]. export PAS_chr1-4_0277 subunit from n, no gene assigned.
- PAS_chr1-4_0285_peptide [cytoplasm] => PAS_chr1-4_0285_peptide [nucleus]. Importing PAS_chr1-4_0285 into n, no gene assigned.
- PAS_chr1-4_0285_subunit [nucleus] => PAS_chr1-4_0285_subunit [cytoplasm]. export PAS_chr1-4_0285 subunit from n, no gene assigned.
- PAS_chr1-4_0285_subunit [nucleus] => PAS_chr1-4_0285_subunit [cytoplasm]. export PAS_chr1-4_0285 subunit from n, no gene assigned.
- PAS_chr1-4_0311_peptide [cytoplasm] => PAS_chr1-4_0311_peptide [nucleus]. Importing PAS_chr1-4_0311 into n, no gene assigned.
- PAS_chr1-4_0311_subunit [nucleus] => PAS_chr1-4_0311_subunit [cytoplasm]. export PAS_chr1-4_0311 subunit from n, no gene assigned.
- PAS_chr1-4_0311_subunit [nucleus] => PAS_chr1-4_0311_subunit [cytoplasm]. export PAS_chr1-4_0311 subunit from n, no gene assigned.
- PAS_chr1-4_0319_peptide [cytoplasm] => PAS_chr1-4_0319_peptide [nucleus]. Importing PAS_chr1-4_0319 into n, no gene assigned.
- PAS_chr1-4_0319_subunit [nucleus] => PAS_chr1-4_0319_subunit [cytoplasm]. export PAS_chr1-4_0319 subunit from n, no gene assigned.
- PAS_chr1-4_0319_subunit [nucleus] => PAS_chr1-4_0319_subunit [cytoplasm]. export PAS_chr1-4_0319 subunit from n, no gene assigned.
- PAS_chr1-4_0356_peptide [cytoplasm] => PAS_chr1-4_0356_peptide [nucleus]. Importing PAS_chr1-4_0356 into n, no gene assigned.
- PAS_chr1-4_0356_subunit [nucleus] => PAS_chr1-4_0356_subunit [cytoplasm]. export PAS_chr1-4_0356 subunit from n, no gene assigned.
- PAS_chr1-4_0356_subunit [nucleus] => PAS_chr1-4_0356_subunit [cytoplasm]. export PAS_chr1-4_0356 subunit from n, no gene assigned.
- PAS_chr1-4_0403_peptide [cytoplasm] => PAS_chr1-4_0403_peptide [nucleus]. Importing PAS_chr1-4_0403 into n, no gene assigned.
- PAS_chr1-4_0403_subunit [nucleus] => PAS_chr1-4_0403_subunit [cytoplasm]. export PAS_chr1-4_0403 subunit from n, no gene assigned.
- PAS_chr1-4_0403_subunit [nucleus] => PAS_chr1-4_0403_subunit [cytoplasm]. export PAS_chr1-4_0403 subunit from n, no gene assigned.
- 3 H2O [cytoplasm] + 3 ATP [cytoplasm] + PAS_chr1-4_0490_translocate_3 [cytoplasm] => 3 H+ [cytoplasm] + 3 Phosphate [cytoplasm] + 3 ADP [cytoplasm] + PAS_chr1-4_0490 [endoplasmic reticulum]. PAS_chr1-4_0490_Post_translation_PSTA_sec_BIP_NEFS_complex, no gene assigned.
- H2O [cytoplasm] + PAS_chr1-4_0490_translocate_3 [cytoplasm] => PAS_chr1-4_0490 [endoplasmic reticulum] + PAS_chr1-4_0490_sp [endoplasmic reticulum]. PAS_chr1-4_0490_Signal peptidase, no gene assigned.
- PAS_chr1-4_0490_sp [endoplasmic reticulum] => PAS_chr1-4_0490_sp [cytoplasm]. PAS_chr1-4_0490_export sp to cytosol, no gene assigned.
- 8 Ubiquitin_for_Transfer [cytoplasm] + PAS_chr1-4_0490_misf_G5 [endoplasmic reticulum] => 8 Ubiquitin [cytoplasm] + PAS_chr1-4_0490_misf_G6 [cytoplasm]. PAS_chr1-4_0490_Survaliancecplx formation of misfoled protein_Yos9p_Hrd1p_Hrd3p, no gene assigned.
- PAS_chr1-4_0490_COP_coated [endoplasmic reticulum] => PAS_chr1-4_0490_COP_coated [cytoplasm]. PAS_chr1-4_0490_COPII_common_ERGLA_Sec12p_Sar1p_Sec23p_Sec24p_Erv29p COPII formation, no gene assigned.
- H2O [cytoplasm] + GTP [cytoplasm] + PAS_chr1-4_0490_COP_coated [cytoplasm] => H+ [cytoplasm] + Phosphate [cytoplasm] + GDP [cytoplasm] + PAS_chr1-4_0490 [Golgi]. PAS_chr1-4_0490_COPII_common_ERGLA_Ypt1p_Uso1p_Bet3p_Bet5p_Trs20p_Trs23p_Trs31p_Trs33p COPII fusion, no gene assigned.
- PAS_chr1-4_0490_mature [Golgi] => PAS_chr1-4_0490_folding [cytoplasm]. PAS chr1-4 0490 mature transportFromGolgiToOthercompartment, no gene assigned.
- PAS_chr1-4_0493_peptide [cytoplasm] => PAS_chr1-4_0493_peptide [nucleus]. Importing PAS_chr1-4_0493 into n, no gene assigned.
- PAS_chr1-4_0493_subunit [nucleus] => PAS_chr1-4_0493_subunit [cytoplasm]. export PAS_chr1-4_0493 subunit from n, no gene assigned.
- PAS_chr1-4_0493_subunit [nucleus] => PAS_chr1-4_0493_subunit [cytoplasm]. export PAS_chr1-4_0493 subunit from n, no gene assigned.
- PAS_chr1-4_0539_peptide [cytoplasm] => PAS_chr1-4_0539_peptide [nucleus]. Importing PAS_chr1-4_0539 into n, no gene assigned.
- PAS_chr1-4_0539_subunit [nucleus] => PAS_chr1-4_0539_subunit [cytoplasm]. export PAS_chr1-4_0539 subunit from n, no gene assigned.
- PAS_chr1-4_0539_subunit [nucleus] => PAS_chr1-4_0539_subunit [cytoplasm]. export PAS_chr1-4_0539 subunit from n, no gene assigned.
- PAS_chr1-4_0592_peptide [cytoplasm] => PAS_chr1-4_0592_peptide [nucleus]. Importing PAS_chr1-4_0592 into n, no gene assigned.
- PAS_chr1-4_0592_subunit [nucleus] => PAS_chr1-4_0592_subunit [cytoplasm]. export PAS_chr1-4_0592 subunit from n, no gene assigned.
- PAS_chr1-4_0592_subunit [nucleus] => PAS_chr1-4_0592_subunit [cytoplasm]. export PAS_chr1-4_0592 subunit from n, no gene assigned.
- PAS_chr1-4_0640_peptide [cytoplasm] => PAS_chr1-4_0640_peptide [nucleus]. Importing PAS_chr1-4_0640 into n, no gene assigned.
- PAS_chr1-4_0640_subunit [nucleus] => PAS_chr1-4_0640_subunit [cytoplasm]. export PAS_chr1-4_0640 subunit from n, no gene assigned.
- PAS_chr1-4_0640_subunit [nucleus] => PAS_chr1-4_0640_subunit [cytoplasm]. export PAS_chr1-4_0640 subunit from n, no gene assigned.
- PAS_chr1-4_0642_peptide [cytoplasm] => PAS_chr1-4_0642_peptide [nucleus]. Importing PAS_chr1-4_0642 into n, no gene assigned.
- PAS_chr1-4_0642_subunit [nucleus] => PAS_chr1-4_0642_subunit [cytoplasm]. export PAS_chr1-4_0642 subunit from n, no gene assigned.
- PAS_chr1-4_0642_subunit [nucleus] => PAS_chr1-4_0642_subunit [cytoplasm]. export PAS_chr1-4_0642 subunit from n, no gene assigned.
- PAS_chr1-4_0664_peptide [cytoplasm] => PAS_chr1-4_0664_peptide [nucleus]. Importing PAS_chr1-4_0664 into n, no gene assigned.
- PAS_chr1-4_0664_subunit [nucleus] => PAS_chr1-4_0664_subunit [cytoplasm]. export PAS_chr1-4_0664 subunit from n, no gene assigned.
- PAS_chr1-4_0664_subunit [nucleus] => PAS_chr1-4_0664_subunit [cytoplasm]. export PAS_chr1-4_0664 subunit from n, no gene assigned.
- PAS_chr2-1_0030_peptide [cytoplasm] => PAS_chr2-1_0030_peptide [nucleus]. Importing PAS_chr2-1_0030 into n, no gene assigned.
- PAS_chr2-1_0030_subunit [nucleus] => PAS_chr2-1_0030_subunit [cytoplasm]. export PAS_chr2-1_0030 subunit from n, no gene assigned.
- PAS_chr2-1_0030_subunit [nucleus] => PAS_chr2-1_0030_subunit [cytoplasm]. export PAS_chr2-1_0030 subunit from n, no gene assigned.
- PAS_chr2-1_0234_peptide [cytoplasm] => PAS_chr2-1_0234_peptide [nucleus]. Importing PAS_chr2-1_0234 into n, no gene assigned.
- PAS_chr2-1_0234_subunit [nucleus] => PAS_chr2-1_0234_subunit [cytoplasm]. export PAS_chr2-1_0234 subunit from n, no gene assigned.
- PAS_chr2-1_0234_subunit [nucleus] => PAS_chr2-1_0234_subunit [cytoplasm]. export PAS_chr2-1_0234 subunit from n, no gene assigned.
- PAS_chr2-1_0245_peptide [cytoplasm] => PAS_chr2-1_0245_peptide [nucleus]. Importing PAS_chr2-1_0245 into n, no gene assigned.
- PAS_chr2-1_0245_subunit [nucleus] => PAS_chr2-1_0245_subunit [cytoplasm]. export PAS_chr2-1_0245 subunit from n, no gene assigned.
- PAS_chr2-1_0245_subunit [nucleus] => PAS_chr2-1_0245_subunit [cytoplasm]. export PAS_chr2-1_0245 subunit from n, no gene assigned.
- PAS_chr2-1_0378_peptide [cytoplasm] => PAS_chr2-1_0378_peptide [nucleus]. Importing PAS_chr2-1_0378 into n, no gene assigned.
- PAS_chr2-1_0378_subunit [nucleus] => PAS_chr2-1_0378_subunit [cytoplasm]. export PAS_chr2-1_0378 subunit from n, no gene assigned.
- PAS_chr2-1_0378_subunit [nucleus] => PAS_chr2-1_0378_subunit [cytoplasm]. export PAS_chr2-1_0378 subunit from n, no gene assigned.
- PAS_chr2-1_0481_peptide [cytoplasm] => PAS_chr2-1_0481_peptide [nucleus]. Importing PAS_chr2-1_0481 into n, no gene assigned.
- PAS_chr2-1_0481_subunit [nucleus] => PAS_chr2-1_0481_subunit [cytoplasm]. export PAS_chr2-1_0481 subunit from n, no gene assigned.
- PAS_chr2-1_0481_subunit [nucleus] => PAS_chr2-1_0481_subunit [cytoplasm]. export PAS_chr2-1_0481 subunit from n, no gene assigned.
- PAS_chr2-1_0592_peptide [cytoplasm] => PAS_chr2-1_0592_peptide [nucleus]. Importing PAS_chr2-1_0592 into n, no gene assigned.
- PAS_chr2-1_0592_subunit [nucleus] => PAS_chr2-1_0592_subunit [cytoplasm]. export PAS_chr2-1_0592 subunit from n, no gene assigned.
- PAS_chr2-1_0592_subunit [nucleus] => PAS_chr2-1_0592_subunit [cytoplasm]. export PAS_chr2-1_0592 subunit from n, no gene assigned.
- PAS_chr2-1_0606_peptide [cytoplasm] => PAS_chr2-1_0606_peptide [nucleus]. Importing PAS_chr2-1_0606 into n, no gene assigned.
- PAS_chr2-1_0606_subunit [nucleus] => PAS_chr2-1_0606_subunit [cytoplasm]. export PAS_chr2-1_0606 subunit from n, no gene assigned.
- PAS_chr2-1_0606_subunit [nucleus] => PAS_chr2-1_0606_subunit [cytoplasm]. export PAS_chr2-1_0606 subunit from n, no gene assigned.
- PAS_chr2-1_0655_peptide [cytoplasm] => PAS_chr2-1_0655_peptide [nucleus]. Importing PAS_chr2-1_0655 into n, no gene assigned.
- PAS_chr2-1_0655_subunit [nucleus] => PAS_chr2-1_0655_subunit [cytoplasm]. export PAS_chr2-1_0655 subunit from n, no gene assigned.
- PAS_chr2-1_0655_subunit [nucleus] => PAS_chr2-1_0655_subunit [cytoplasm]. export PAS_chr2-1_0655 subunit from n, no gene assigned.
- PAS_chr2-1_0680_peptide [cytoplasm] => PAS_chr2-1_0680_peptide [nucleus]. Importing PAS_chr2-1_0680 into n, no gene assigned.
- PAS_chr2-1_0680_subunit [nucleus] => PAS_chr2-1_0680_subunit [cytoplasm]. export PAS_chr2-1_0680 subunit from n, no gene assigned.
- PAS_chr2-1_0680_subunit [nucleus] => PAS_chr2-1_0680_subunit [cytoplasm]. export PAS_chr2-1_0680 subunit from n, no gene assigned.
- PAS_chr2-1_0709_peptide [cytoplasm] => PAS_chr2-1_0709_peptide [nucleus]. Importing PAS_chr2-1_0709 into n, no gene assigned.
- PAS_chr2-1_0709_subunit [nucleus] => PAS_chr2-1_0709_subunit [cytoplasm]. export PAS_chr2-1_0709 subunit from n, no gene assigned.
- PAS_chr2-1_0709_subunit [nucleus] => PAS_chr2-1_0709_subunit [cytoplasm]. export PAS_chr2-1_0709 subunit from n, no gene assigned.
- PAS_chr2-1_0725_peptide [cytoplasm] => PAS_chr2-1_0725_peptide [nucleus]. Importing PAS_chr2-1_0725 into n, no gene assigned.
- PAS_chr2-1_0725_subunit [nucleus] => PAS_chr2-1_0725_subunit [cytoplasm]. export PAS_chr2-1_0725 subunit from n, no gene assigned.
- PAS_chr2-1_0725_subunit [nucleus] => PAS_chr2-1_0725_subunit [cytoplasm]. export PAS_chr2-1_0725 subunit from n, no gene assigned.
- PAS_chr2-1_0781_peptide [cytoplasm] => PAS_chr2-1_0781_peptide [nucleus]. Importing PAS_chr2-1_0781 into n, no gene assigned.
- PAS_chr2-1_0781_subunit [nucleus] => PAS_chr2-1_0781_subunit [cytoplasm]. export PAS_chr2-1_0781 subunit from n, no gene assigned.
- PAS_chr2-1_0781_subunit [nucleus] => PAS_chr2-1_0781_subunit [cytoplasm]. export PAS_chr2-1_0781 subunit from n, no gene assigned.
- PAS_chr2-1_0861_peptide [cytoplasm] => PAS_chr2-1_0861_peptide [nucleus]. Importing PAS_chr2-1_0861 into n, no gene assigned.
- PAS_chr2-1_0861_subunit [nucleus] => PAS_chr2-1_0861_subunit [cytoplasm]. export PAS_chr2-1_0861 subunit from n, no gene assigned.
- PAS_chr2-1_0861_subunit [nucleus] => PAS_chr2-1_0861_subunit [cytoplasm]. export PAS_chr2-1_0861 subunit from n, no gene assigned.
- PAS_chr2-1_0863_peptide [cytoplasm] => PAS_chr2-1_0863_peptide [nucleus]. Importing PAS_chr2-1_0863 into n, no gene assigned.
- PAS_chr2-1_0863_subunit [nucleus] => PAS_chr2-1_0863_subunit [cytoplasm]. export PAS_chr2-1_0863 subunit from n, no gene assigned.
- PAS_chr2-1_0863_subunit [nucleus] => PAS_chr2-1_0863_subunit [cytoplasm]. export PAS_chr2-1_0863 subunit from n, no gene assigned.
- PAS_chr2-2_0045_peptide [cytoplasm] => PAS_chr2-2_0045_peptide [nucleus]. Importing PAS_chr2-2_0045 into n, no gene assigned.
- PAS_chr2-2_0045_subunit [nucleus] => PAS_chr2-2_0045_subunit [cytoplasm]. export PAS_chr2-2_0045 subunit from n, no gene assigned.
- PAS_chr2-2_0045_subunit [nucleus] => PAS_chr2-2_0045_subunit [cytoplasm]. export PAS_chr2-2_0045 subunit from n, no gene assigned.
- PAS_chr2-2_0055_peptide [cytoplasm] => PAS_chr2-2_0055_peptide [nucleus]. Importing PAS_chr2-2_0055 into n, no gene assigned.
- PAS_chr2-2_0055_subunit [nucleus] => PAS_chr2-2_0055_subunit [cytoplasm]. export PAS_chr2-2_0055 subunit from n, no gene assigned.
- PAS_chr2-2_0055_subunit [nucleus] => PAS_chr2-2_0055_subunit [cytoplasm]. export PAS_chr2-2_0055 subunit from n, no gene assigned.
- PAS_chr2-2_0099_peptide [cytoplasm] => PAS_chr2-2_0099_peptide [nucleus]. Importing PAS_chr2-2_0099 into n, no gene assigned.
- PAS_chr2-2_0099_subunit [nucleus] => PAS_chr2-2_0099_subunit [cytoplasm]. export PAS_chr2-2_0099 subunit from n, no gene assigned.
- PAS_chr2-2_0099_subunit [nucleus] => PAS_chr2-2_0099_subunit [cytoplasm]. export PAS_chr2-2_0099 subunit from n, no gene assigned.
- PAS_chr2-2_0129_peptide [cytoplasm] => PAS_chr2-2_0129_peptide [nucleus]. Importing PAS_chr2-2_0129 into n, no gene assigned.
- PAS_chr2-2_0129_subunit [nucleus] => PAS_chr2-2_0129_subunit [cytoplasm]. export PAS_chr2-2_0129 subunit from n, no gene assigned.
- PAS_chr2-2_0129_subunit [nucleus] => PAS_chr2-2_0129_subunit [cytoplasm]. export PAS_chr2-2_0129 subunit from n, no gene assigned.
- PAS_chr2-2_0130_peptide [cytoplasm] => PAS_chr2-2_0130_peptide [nucleus]. Importing PAS_chr2-2_0130 into n, no gene assigned.
- PAS_chr2-2_0130_subunit [nucleus] => PAS_chr2-2_0130_subunit [cytoplasm]. export PAS_chr2-2_0130 subunit from n, no gene assigned.
- PAS_chr2-2_0130_subunit [nucleus] => PAS_chr2-2_0130_subunit [cytoplasm]. export PAS_chr2-2_0130 subunit from n, no gene assigned.
- PAS_chr2-2_0196_peptide [cytoplasm] => PAS_chr2-2_0196_peptide [nucleus]. Importing PAS_chr2-2_0196 into n, no gene assigned.
- PAS_chr2-2_0196_subunit [nucleus] => PAS_chr2-2_0196_subunit [cytoplasm]. export PAS_chr2-2_0196 subunit from n, no gene assigned.
- PAS_chr2-2_0196_subunit [nucleus] => PAS_chr2-2_0196_subunit [cytoplasm]. export PAS_chr2-2_0196 subunit from n, no gene assigned.
- PAS_chr2-2_0242_peptide [cytoplasm] => PAS_chr2-2_0242_peptide [nucleus]. Importing PAS_chr2-2_0242 into n, no gene assigned.
- PAS_chr2-2_0242_subunit [nucleus] => PAS_chr2-2_0242_subunit [cytoplasm]. export PAS_chr2-2_0242 subunit from n, no gene assigned.
- PAS_chr2-2_0242_subunit [nucleus] => PAS_chr2-2_0242_subunit [cytoplasm]. export PAS_chr2-2_0242 subunit from n, no gene assigned.
- PAS_chr2-2_0379_peptide [cytoplasm] => PAS_chr2-2_0379_peptide [nucleus]. Importing PAS_chr2-2_0379 into n, no gene assigned.
- PAS_chr2-2_0379_subunit [nucleus] => PAS_chr2-2_0379_subunit [cytoplasm]. export PAS_chr2-2_0379 subunit from n, no gene assigned.
- PAS_chr2-2_0379_subunit [nucleus] => PAS_chr2-2_0379_subunit [cytoplasm]. export PAS_chr2-2_0379 subunit from n, no gene assigned.
- PAS_chr3_0065_peptide [cytoplasm] => PAS_chr3_0065_peptide [nucleus]. Importing PAS_chr3_0065 into n, no gene assigned.
- PAS_chr3_0065_subunit [nucleus] => PAS_chr3_0065_subunit [cytoplasm]. export PAS_chr3_0065 subunit from n, no gene assigned.
- PAS_chr3_0094_peptide [cytoplasm] => PAS_chr3_0094_peptide [nucleus]. Importing PAS_chr3_0094 into n, no gene assigned.
- PAS_chr3_0094_subunit [nucleus] => PAS_chr3_0094_subunit [cytoplasm]. export PAS_chr3_0094 subunit from n, no gene assigned.
- PAS_chr3_0110_peptide [cytoplasm] => PAS_chr3_0110_peptide [nucleus]. Importing PAS_chr3_0110 into n, no gene assigned.
- PAS_chr3_0110_subunit [nucleus] => PAS_chr3_0110_subunit [cytoplasm]. export PAS_chr3_0110 subunit from n, no gene assigned.
- PAS_chr3_0131_peptide [cytoplasm] => PAS_chr3_0131_peptide [nucleus]. Importing PAS_chr3_0131 into n, no gene assigned.
- PAS_chr3_0131_subunit [nucleus] => PAS_chr3_0131_subunit [cytoplasm]. export PAS_chr3_0131 subunit from n, no gene assigned.
- PAS_chr3_0160_peptide [cytoplasm] => PAS_chr3_0160_peptide [nucleus]. Importing PAS_chr3_0160 into n, no gene assigned.
- PAS_chr3_0160_subunit [nucleus] => PAS_chr3_0160_subunit [cytoplasm]. export PAS_chr3_0160 subunit from n, no gene assigned.
- PAS_chr3_0207_peptide [cytoplasm] => PAS_chr3_0207_peptide [nucleus]. Importing PAS_chr3_0207 into n, no gene assigned.
- PAS_chr3_0207_subunit [nucleus] => PAS_chr3_0207_subunit [cytoplasm]. export PAS_chr3_0207 subunit from n, no gene assigned.
- PAS_chr3_0212_peptide [cytoplasm] => PAS_chr3_0212_peptide [nucleus]. Importing PAS_chr3_0212 into n, no gene assigned.
- PAS_chr3_0212_subunit [nucleus] => PAS_chr3_0212_subunit [cytoplasm]. export PAS_chr3_0212 subunit from n, no gene assigned.
- PAS_chr3_0240_peptide [cytoplasm] => PAS_chr3_0240_peptide [nucleus]. Importing PAS_chr3_0240 into n, no gene assigned.
- PAS_chr3_0240_subunit [nucleus] => PAS_chr3_0240_subunit [cytoplasm]. export PAS_chr3_0240 subunit from n, no gene assigned.
- PAS_chr3_0268_peptide [cytoplasm] => PAS_chr3_0268_peptide [nucleus]. Importing PAS_chr3_0268 into n, no gene assigned.
- PAS_chr3_0268_subunit [nucleus] => PAS_chr3_0268_subunit [cytoplasm]. export PAS_chr3_0268 subunit from n, no gene assigned.
- 7 H2O [cytoplasm] + 7 ATP [cytoplasm] + PAS_chr3_0290_translocate_3 [cytoplasm] => 7 H+ [cytoplasm] + 7 Phosphate [cytoplasm] + 7 ADP [cytoplasm] + PAS_chr3_0290 [endoplasmic reticulum]. PAS_chr3_0290_Post_translation_PSTA_sec_BIP_NEFS_complex, no gene assigned.
- H2O [cytoplasm] + PAS_chr3_0290_translocate_3 [cytoplasm] => PAS_chr3_0290 [endoplasmic reticulum] + PAS_chr3_0290_sp [endoplasmic reticulum]. PAS_chr3_0290_Signal peptidase, no gene assigned.
- PAS_chr3_0290_sp [endoplasmic reticulum] => PAS_chr3_0290_sp [cytoplasm]. PAS_chr3_0290_export sp to cytosol, no gene assigned.
- 8 Ubiquitin_for_Transfer [cytoplasm] + PAS_chr3_0290_OG_M1_M9_misf_G5 [endoplasmic reticulum] => 8 Ubiquitin [cytoplasm] + PAS_chr3_0290_OG_M1_M9_misf_G6 [cytoplasm]. PAS_chr3_0290_OG_M1_M9_Survaliancecplx formation of misfoled protein_Yos9p_Hrd1p_Hrd3p, no gene assigned.
- PAS_chr3_0290_OG_M1_M9_misf_G6 [cytoplasm] => 2 N-Acetyl-D-glucosamine 1-phosphate [cytoplasm] + 10 D-Mannose [endoplasmic reticulum] + PAS_chr3_0290_misfolding [cytoplasm]. PAS chr3 0290 OG M1 M9 ERAD sec Dsk2p Rad23p Png1p Uba1p complex, no gene assigned.
- PAS_chr3_0290_OG_M1_M8_COP_coated [endoplasmic reticulum] => PAS_chr3_0290_OG_M1_M8_COP_coated [cytoplasm]. PAS_chr3_0290_OG_M1_M8_COPII_common_ERGLA_Sec12p_Sar1p_Sec23p_Sec24p_Erv29p COPII formation, no gene assigned.
- H2O [cytoplasm] + GTP [cytoplasm] + PAS_chr3_0290_OG_M1_M8_COP_coated [cytoplasm] => H+ [cytoplasm] + Phosphate [cytoplasm] + GDP [cytoplasm] + PAS_chr3_0290_OG_M1_M8 [Golgi]. PAS_chr3_0290_OG_M1_M8_COPII_common_ERGLA_Ypt1p_Uso1p_bug1p_Bet3p_Bet5p_Trs20p_Trs23p_Trs31p_Trs33p COPII fusion, no gene assigned.
- 4 H2O [cytoplasm] + 4 GTP [cytoplasm] + PAS_chr3_0290_OG_M1_M8_GNG_G4_GOG_G1_mature [Golgi] => 4 H+ [cytoplasm] + 4 Phosphate [cytoplasm] + 4 GDP [cytoplasm] + PAS_chr3_0290_folding [vacuolar membrane]. PAS_chr3_0290_OG_M1_M8_GNG_G4_GOG_G1_mature_Direct vacuol transit pathway_Apl6p_Aps3p_Apm3p_Apl5p_Vam3p_Clc1p_Chc1p_Arf1p_Swa2p_Vps1p, no gene assigned.
- PAS_chr3_0344_peptide [cytoplasm] => PAS_chr3_0344_peptide [nucleus]. Importing PAS_chr3_0344 into n, no gene assigned.
- PAS_chr3_0344_subunit [nucleus] => PAS_chr3_0344_subunit [cytoplasm]. export PAS_chr3_0344 subunit from n, no gene assigned.
- PAS_chr3_0573_peptide [cytoplasm] => PAS_chr3_0573_peptide [nucleus]. Importing PAS_chr3_0573 into n, no gene assigned.
- PAS_chr3_0573_subunit [nucleus] => PAS_chr3_0573_subunit [cytoplasm]. export PAS_chr3_0573 subunit from n, no gene assigned.
- PAS_chr3_0681_peptide [cytoplasm] => PAS_chr3_0681_peptide [mitochondrion]. Importing PAS_chr3_0681 into m, no gene assigned.
- PAS_chr3_0681_subunit [mitochondrion] => PAS_chr3_0681_subunit [cytoplasm]. export PAS_chr3_0681 subunit from m, no gene assigned.
- PAS_chr3_0683_peptide [cytoplasm] => PAS_chr3_0683_peptide [nucleus]. Importing PAS_chr3_0683 into n, no gene assigned.
- PAS_chr3_0683_subunit [nucleus] => PAS_chr3_0683_subunit [cytoplasm]. export PAS_chr3_0683 subunit from n, no gene assigned.
- PAS_chr3_0684_peptide [cytoplasm] => PAS_chr3_0684_peptide [nucleus]. Importing PAS_chr3_0684 into n, no gene assigned.
- PAS_chr3_0684_subunit [nucleus] => PAS_chr3_0684_subunit [cytoplasm]. export PAS_chr3_0684 subunit from n, no gene assigned.
- PAS_chr3_0722_peptide [cytoplasm] => PAS_chr3_0722_peptide [nucleus]. Importing PAS_chr3_0722 into n, no gene assigned.
- PAS_chr3_0722_subunit [nucleus] => PAS_chr3_0722_subunit [cytoplasm]. export PAS_chr3_0722 subunit from n, no gene assigned.
- PAS_chr3_0738_peptide [cytoplasm] => PAS_chr3_0738_peptide [nucleus]. Importing PAS_chr3_0738 into n, no gene assigned.
- PAS_chr3_0738_subunit [nucleus] => PAS_chr3_0738_subunit [cytoplasm]. export PAS_chr3_0738 subunit from n, no gene assigned.
- PAS_chr3_0757_peptide [cytoplasm] => PAS_chr3_0757_peptide [nucleus]. Importing PAS_chr3_0757 into n, no gene assigned.
- PAS_chr3_0757_subunit [nucleus] => PAS_chr3_0757_subunit [cytoplasm]. export PAS_chr3_0757 subunit from n, no gene assigned.
- PAS_chr3_0782_peptide [cytoplasm] => PAS_chr3_0782_peptide [nucleus]. Importing PAS_chr3_0782 into n, no gene assigned.
- PAS_chr3_0782_subunit [nucleus] => PAS_chr3_0782_subunit [cytoplasm]. export PAS_chr3_0782 subunit from n, no gene assigned.
- PAS_chr3_0785_peptide [cytoplasm] => PAS_chr3_0785_peptide [nucleus]. Importing PAS_chr3_0785 into n, no gene assigned.
- PAS_chr3_0785_subunit [nucleus] => PAS_chr3_0785_subunit [cytoplasm]. export PAS_chr3_0785 subunit from n, no gene assigned.
- PAS_chr3_0818_peptide [cytoplasm] => PAS_chr3_0818_peptide [nucleus]. Importing PAS_chr3_0818 into n, no gene assigned.
- PAS_chr3_0818_subunit [nucleus] => PAS_chr3_0818_subunit [cytoplasm]. export PAS_chr3_0818 subunit from n, no gene assigned.
- PAS_chr3_0846_peptide [cytoplasm] => PAS_chr3_0846_peptide [nucleus]. Importing PAS_chr3_0846 into n, no gene assigned.
- PAS_chr3_0846_subunit [nucleus] => PAS_chr3_0846_subunit [cytoplasm]. export PAS_chr3_0846 subunit from n, no gene assigned.
- PAS_chr3_0903_peptide [cytoplasm] => PAS_chr3_0903_peptide [nucleus]. Importing PAS_chr3_0903 into n, no gene assigned.
- PAS_chr3_0903_subunit [nucleus] => PAS_chr3_0903_subunit [cytoplasm]. export PAS_chr3_0903 subunit from n, no gene assigned.
- PAS_chr3_0991_peptide [cytoplasm] => PAS_chr3_0991_peptide [nucleus]. Importing PAS_chr3_0991 into n, no gene assigned.
- PAS_chr3_0991_subunit [nucleus] => PAS_chr3_0991_subunit [cytoplasm]. export PAS_chr3_0991 subunit from n, no gene assigned.
- PAS_chr3_1036_peptide [cytoplasm] => PAS_chr3_1036_peptide [nucleus]. Importing PAS_chr3_1036 into n, no gene assigned.
- PAS_chr3_1036_subunit [nucleus] => PAS_chr3_1036_subunit [cytoplasm]. export PAS_chr3_1036 subunit from n, no gene assigned.
- PAS_chr3_1041_peptide [cytoplasm] => PAS_chr3_1041_peptide [nucleus]. Importing PAS_chr3_1041 into n, no gene assigned.
- PAS_chr3_1041_subunit [nucleus] => PAS_chr3_1041_subunit [cytoplasm]. export PAS_chr3_1041 subunit from n, no gene assigned.
- PAS_chr3_1103_peptide [cytoplasm] => PAS_chr3_1103_peptide [nucleus]. Importing PAS_chr3_1103 into n, no gene assigned.
- PAS_chr3_1103_subunit [nucleus] => PAS_chr3_1103_subunit [cytoplasm]. export PAS_chr3_1103 subunit from n, no gene assigned.
- PAS_chr3_1118_peptide [cytoplasm] => PAS_chr3_1118_peptide [nucleus]. Importing PAS_chr3_1118 into n, no gene assigned.
- PAS_chr3_1118_subunit [nucleus] => PAS_chr3_1118_subunit [cytoplasm]. export PAS_chr3_1118 subunit from n, no gene assigned.
- PAS_chr3_1129_peptide [cytoplasm] => PAS_chr3_1129_peptide [nucleus]. Importing PAS_chr3_1129 into n, no gene assigned.
- PAS_chr3_1129_subunit [nucleus] => PAS_chr3_1129_subunit [cytoplasm]. export PAS_chr3_1129 subunit from n, no gene assigned.
- PAS_chr4_0030_peptide [cytoplasm] => PAS_chr4_0030_peptide [nucleus]. Importing PAS_chr4_0030 into n, no gene assigned.
- PAS_chr4_0030_subunit [nucleus] => PAS_chr4_0030_subunit [cytoplasm]. export PAS_chr4_0030 subunit from n, no gene assigned.
- PAS_chr4_0105_peptide [cytoplasm] => PAS_chr4_0105_peptide [nucleus]. Importing PAS_chr4_0105 into n, no gene assigned.
- PAS_chr4_0105_subunit [nucleus] => PAS_chr4_0105_subunit [cytoplasm]. export PAS_chr4_0105 subunit from n, no gene assigned.
- PAS_chr4_0185_peptide [cytoplasm] => PAS_chr4_0185_peptide [nucleus]. Importing PAS_chr4_0185 into n, no gene assigned.
- PAS_chr4_0185_subunit [nucleus] => PAS_chr4_0185_subunit [cytoplasm]. export PAS_chr4_0185 subunit from n, no gene assigned.
- PAS_chr4_0231_peptide [cytoplasm] => PAS_chr4_0231_peptide [nucleus]. Importing PAS_chr4_0231 into n, no gene assigned.
- PAS_chr4_0231_subunit [nucleus] => PAS_chr4_0231_subunit [cytoplasm]. export PAS_chr4_0231 subunit from n, no gene assigned.
- PAS_chr4_0258_peptide [cytoplasm] => PAS_chr4_0258_peptide [nucleus]. Importing PAS_chr4_0258 into n, no gene assigned.
- PAS_chr4_0258_subunit [nucleus] => PAS_chr4_0258_subunit [cytoplasm]. export PAS_chr4_0258 subunit from n, no gene assigned.
- PAS_chr4_0278_peptide [cytoplasm] => PAS_chr4_0278_peptide [nucleus]. Importing PAS_chr4_0278 into n, no gene assigned.
- PAS_chr4_0278_subunit [nucleus] => PAS_chr4_0278_subunit [cytoplasm]. export PAS_chr4_0278 subunit from n, no gene assigned.
- PAS_chr4_0299_peptide [cytoplasm] => PAS_chr4_0299_peptide [nucleus]. Importing PAS_chr4_0299 into n, no gene assigned.
- PAS_chr4_0299_subunit [nucleus] => PAS_chr4_0299_subunit [cytoplasm]. export PAS_chr4_0299 subunit from n, no gene assigned.
- PAS_chr4_0423_peptide [cytoplasm] => PAS_chr4_0423_peptide [nucleus]. Importing PAS_chr4_0423 into n, no gene assigned.
- PAS_chr4_0423_subunit [nucleus] => PAS_chr4_0423_subunit [cytoplasm]. export PAS_chr4_0423 subunit from n, no gene assigned.
- PAS_chr4_0464_peptide [cytoplasm] => PAS_chr4_0464_peptide [nucleus]. Importing PAS_chr4_0464 into n, no gene assigned.
- PAS_chr4_0464_subunit [nucleus] => PAS_chr4_0464_subunit [cytoplasm]. export PAS_chr4_0464 subunit from n, no gene assigned.
- PAS_chr4_0512_peptide [cytoplasm] => PAS_chr4_0512_peptide [nucleus]. Importing PAS_chr4_0512 into n, no gene assigned.
- PAS_chr4_0512_subunit [nucleus] => PAS_chr4_0512_subunit [cytoplasm]. export PAS_chr4_0512 subunit from n, no gene assigned.
- PAS_chr4_0547_peptide [cytoplasm] => PAS_chr4_0547_peptide [nucleus]. Importing PAS_chr4_0547 into n, no gene assigned.
- PAS_chr4_0547_subunit [nucleus] => PAS_chr4_0547_subunit [cytoplasm]. export PAS_chr4_0547 subunit from n, no gene assigned.
- PAS_chr4_0661_peptide [cytoplasm] => PAS_chr4_0661_peptide [nucleus]. Importing PAS_chr4_0661 into n, no gene assigned.
- PAS_chr4_0661_subunit [nucleus] => PAS_chr4_0661_subunit [cytoplasm]. export PAS_chr4_0661 subunit from n, no gene assigned.
- PAS_chr4_0667_peptide [cytoplasm] => PAS_chr4_0667_peptide [nucleus]. Importing PAS_chr4_0667 into n, no gene assigned.
- PAS_chr4_0667_subunit [nucleus] => PAS_chr4_0667_subunit [cytoplasm]. export PAS_chr4_0667 subunit from n, no gene assigned.
- PAS_chr4_0701_peptide [cytoplasm] => PAS_chr4_0701_peptide [nucleus]. Importing PAS_chr4_0701 into n, no gene assigned.
- PAS_chr4_0701_subunit [nucleus] => PAS_chr4_0701_subunit [cytoplasm]. export PAS_chr4_0701 subunit from n, no gene assigned.
- PAS_chr4_0716_peptide [cytoplasm] => PAS_chr4_0716_peptide [nucleus]. Importing PAS_chr4_0716 into n, no gene assigned.
- PAS_chr4_0716_subunit [nucleus] => PAS_chr4_0716_subunit [cytoplasm]. export PAS_chr4_0716 subunit from n, no gene assigned.
- PAS_chr4_0717_peptide [cytoplasm] => PAS_chr4_0717_peptide [nucleus]. Importing PAS_chr4_0717 into n, no gene assigned.
- PAS_chr4_0717_subunit [nucleus] => PAS_chr4_0717_subunit [cytoplasm]. export PAS_chr4_0717 subunit from n, no gene assigned.
- PAS_chr4_0728_peptide [cytoplasm] => PAS_chr4_0728_peptide [nucleus]. Importing PAS_chr4_0728 into n, no gene assigned.
- PAS_chr4_0728_subunit [nucleus] => PAS_chr4_0728_subunit [cytoplasm]. export PAS_chr4_0728 subunit from n, no gene assigned.
- PAS_chr4_0742_peptide [cytoplasm] => PAS_chr4_0742_peptide [nucleus]. Importing PAS_chr4_0742 into n, no gene assigned.
- PAS_chr4_0742_subunit [nucleus] => PAS_chr4_0742_subunit [cytoplasm]. export PAS_chr4_0742 subunit from n, no gene assigned.
- PAS_chr4_0750_peptide [cytoplasm] => PAS_chr4_0750_peptide [nucleus]. Importing PAS_chr4_0750 into n, no gene assigned.
- PAS_chr4_0750_subunit [nucleus] => PAS_chr4_0750_subunit [cytoplasm]. export PAS_chr4_0750 subunit from n, no gene assigned.
- PAS_chr4_0761_peptide [cytoplasm] => PAS_chr4_0761_peptide [nucleus]. Importing PAS_chr4_0761 into n, no gene assigned.
- PAS_chr4_0761_subunit [nucleus] => PAS_chr4_0761_subunit [cytoplasm]. export PAS_chr4_0761 subunit from n, no gene assigned.
- PAS_chr4_0803_peptide [cytoplasm] => PAS_chr4_0803_peptide [nucleus]. Importing PAS_chr4_0803 into n, no gene assigned.
- PAS_chr4_0803_subunit [nucleus] => PAS_chr4_0803_subunit [cytoplasm]. export PAS_chr4_0803 subunit from n, no gene assigned.
- PAS_chr4_0831_peptide [cytoplasm] => PAS_chr4_0831_peptide [nucleus]. Importing PAS_chr4_0831 into n, no gene assigned.
- PAS_chr4_0831_subunit [nucleus] => PAS_chr4_0831_subunit [cytoplasm]. export PAS_chr4_0831 subunit from n, no gene assigned.
- PAS_chr4_0872_peptide [cytoplasm] => PAS_chr4_0872_peptide [nucleus]. Importing PAS_chr4_0872 into n, no gene assigned.
- PAS_chr4_0872_subunit [nucleus] => PAS_chr4_0872_subunit [cytoplasm]. export PAS_chr4_0872 subunit from n, no gene assigned.
- PAS_chr4_0901_peptide [cytoplasm] => PAS_chr4_0901_peptide [nucleus]. Importing PAS_chr4_0901 into n, no gene assigned.
- PAS_chr4_0901_subunit [nucleus] => PAS_chr4_0901_subunit [cytoplasm]. export PAS_chr4_0901 subunit from n, no gene assigned.
- PAS_chr4_0930_peptide [cytoplasm] => PAS_chr4_0930_peptide [nucleus]. Importing PAS_chr4_0930 into n, no gene assigned.
- PAS_chr4_0930_subunit [nucleus] => PAS_chr4_0930_subunit [cytoplasm]. export PAS_chr4_0930 subunit from n, no gene assigned.
- PAS_chr4_0952_peptide [cytoplasm] => PAS_chr4_0952_peptide [nucleus]. Importing PAS_chr4_0952 into n, no gene assigned.
- PAS_chr4_0952_subunit [nucleus] => PAS_chr4_0952_subunit [cytoplasm]. export PAS_chr4_0952 subunit from n, no gene assigned.
- PAS_chr4_0966_peptide [cytoplasm] => PAS_chr4_0966_peptide [nucleus]. Importing PAS_chr4_0966 into n, no gene assigned.
- PAS_chr4_0966_subunit [nucleus] => PAS_chr4_0966_subunit [cytoplasm]. export PAS_chr4_0966 subunit from n, no gene assigned.
- dummyER_translocate_3 [cytoplasm] => dummyER [endoplasmic reticulum]. dummyER_Post_translation_PSTA_sec_BIP_NEFS_complex, no gene assigned.
- H2O [cytoplasm] + dummyER_translocate_3 [cytoplasm] => dummyER [endoplasmic reticulum] + dummyER_sp [endoplasmic reticulum]. dummyER_Signal peptidase, no gene assigned.
- dummyER_sp [endoplasmic reticulum] => dummyER_sp [cytoplasm]. dummyER_export sp to cytosol, no gene assigned.
- 8 Ubiquitin_for_Transfer [cytoplasm] + dummyER_DSB_GPI_G6_OG_M1_M9_misf_G5 [endoplasmic reticulum] => 8 Ubiquitin [cytoplasm] + dummyER_DSB_GPI_G6_OG_M1_M9_misf_G6 [cytoplasm]. dummyER_DSB_GPI_G6_OG_M1_M9_Survaliancecplx formation of misfoled protein_Yos9p_Hrd1p_Hrd3p, no gene assigned.
- dummyER_DSB_GPI_G6_OG_M1_M9_misf_G6 [cytoplasm] => 0.256973 N-Acetyl-D-glucosamine 1-phosphate [cytoplasm] + 0.953892 D-Mannose [endoplasmic reticulum] + dummyER_misfolding [cytoplasm]. dummyER DSB GPI G6 OG M1 M9 ERAD sec Dsk2p Rad23p Png1p Uba1p complex, no gene assigned.
- dummyER_DSB_GPI_G6_OG_M1_M8_GPI_G1_COP [endoplasmic reticulum] => dummyER_DSB_GPI_G6_OG_M1_M8_GPI_G2_COP [cytoplasm]. dummyER_DSB_GPI_G6_OG_M1_M8_COPII_GPI_ERGLB_Sec13p_Sec31p_Sec16p_Sed4p_Sec5p_Sec17p COPII formation, no gene assigned.
- H2O [cytoplasm] + GTP [cytoplasm] + dummyER_DSB_GPI_G6_OG_M1_M8_GPI_G2_COP [cytoplasm] => H+ [cytoplasm] + Phosphate [cytoplasm] + GDP [cytoplasm] + dummyER_DSB_GPI_G6_OG_M1_M8 [Golgi]. dummyER_DSB_GPI_G6_OG_M1_M8_COPII_GPI_ERGLB_Ypt1p_Uso1p_Bet3p_Bet5p_Trs20p_Trs23p_Trs31p_Trs33p_complex COPII fusion, no gene assigned.
- dummyER_DSB_GPI_G6_OG_M1_M8_GNG_G4_GOG_G1_mature [Golgi] => dummyER_folding [cytoplasm]. dummyER DSB GPI G6 OG M1 M8 GNG G4 GOG G1 mature transportFromGolgiToOthercompartment, no gene assigned.
- 10 H2O [cytoplasm] + 10 ATP [cytoplasm] + PAS_chr1_Hemoglobin_translocate_3 [cytoplasm] => 10 H+ [cytoplasm] + 10 Phosphate [cytoplasm] + 10 ADP [cytoplasm] + PAS_chr1_Hemoglobin [endoplasmic reticulum]. PAS_chr1_Hemoglobin_Post_translation_PSTA_sec_BIP_NEFS_complex, no gene assigned.
- H2O [cytoplasm] + PAS_chr1_Hemoglobin_translocate_3 [cytoplasm] => PAS_chr1_Hemoglobin [endoplasmic reticulum] + PAS_chr1_Hemoglobin_sp [endoplasmic reticulum]. PAS_chr1_Hemoglobin_Signal peptidase, no gene assigned.
- PAS_chr1_Hemoglobin_sp [endoplasmic reticulum] => PAS_chr1_Hemoglobin_sp [cytoplasm]. PAS_chr1_Hemoglobin_export sp to cytosol, no gene assigned.
- 8 Ubiquitin_for_Transfer [cytoplasm] + PAS_chr1_Hemoglobin_misf_G5 [endoplasmic reticulum] => 8 Ubiquitin [cytoplasm] + PAS_chr1_Hemoglobin_misf_G6 [cytoplasm]. PAS_chr1_Hemoglobin_Survaliancecplx formation of misfoled protein_Yos9p_Hrd1p_Hrd3p, no gene assigned.
- PAS_chr1_Hemoglobin_COP_coated [endoplasmic reticulum] => PAS_chr1_Hemoglobin_COP_coated [cytoplasm]. PAS_chr1_Hemoglobin_COPII_common_ERGLA_Sec12p_Sar1p_Sec23p_Sec24p_Erv29p COPII formation, no gene assigned.
- H2O [cytoplasm] + GTP [cytoplasm] + PAS_chr1_Hemoglobin_COP_coated [cytoplasm] => H+ [cytoplasm] + Phosphate [cytoplasm] + GDP [cytoplasm] + PAS_chr1_Hemoglobin [Golgi]. PAS_chr1_Hemoglobin_COPII_common_ERGLA_Ypt1p_Uso1p_Bet3p_Bet5p_Trs20p_Trs23p_Trs31p_Trs33p COPII fusion, no gene assigned.
- H2O [cytoplasm] + GTP [cytoplasm] + PAS_chr1_Hemoglobin_mature [Golgi] => H+ [cytoplasm] + Phosphate [cytoplasm] + GDP [cytoplasm] + PAS_chr1_Hemoglobin_mature [cell envelope]. PAS chr1 Hemoglobin mature HDSVI Arf1p Pep12p Swa2p Chc1p Clc1p Apl4p Apl2p Apm1p Aps1p, no gene assigned.
- H2O [cytoplasm] + GTP [cytoplasm] + PAS_chr1_Hemoglobin_mature [cell envelope] => H+ [cytoplasm] + Phosphate [cytoplasm] + GDP [cytoplasm] + PAS_chr1_Hemoglobin_folding [extracellular]. PAS chr1 Hemoglobin mature HDSVII Vps1p Chc1p Clc1p, no gene assigned.
- H+ [extracellular] + 4-Aminobutanoate [extracellular] => H+ [cytoplasm] + 4-Aminobutanoate [cytoplasm]. 4-aminobutyrate reversible transport in via proton symport, encoded by PAS_chr2-1_0129.
- H+ [cytoplasm] + 4-Aminobutanoate [cytoplasm] => H+ [extracellular] + 4-Aminobutanoate [extracellular]. 4-aminobutyrate reversible transport in via proton symport, encoded by PAS_chr2-1_0129.